neurosporene biosynthesis in Phycisphaera mikurensis
Subsystem of Phycisphaera-mikurensis (paromita98/RECONSTRUCTION-OF-GENOME-SCALE-METABOLIC-MODEL), a genome-scale metabolic model of Phycisphaera mikurensis. It holds 3 reactions.

1. Geranylgeranyl-diphosphate:geranylgeranyl-diphosphate geranylgeranyltransferase (rxn01489_c0), EC 2.5.1.32
   2 Geranylgeranyl diphosphate => H+ + PPi + Prephytoene diphosphate  (cytosol)

2. prephytoene diphosphate:geranylgeranyl-diphosphate geranylgeranyltransferase (rxn02945_c0), EC 2.5.1.32
   Prephytoene diphosphate => H+ + PPi + 15-cis-Phytoene  (cytosol)

3. prephytoene diphosphate:geranylgeranyl-diphosphate geranylgeranyltransferase (rxn05031_c0), EC 2.5.1.32
   Prephytoene diphosphate => H+ + PPi + Phytoene  (cytosol)